iCN718 strain model 470.2672: Fatty acid metabolism
Organism: Acinetobacter baumannii strain 470.2672
9 reactions and 15 genes.

- Dodecanoyl-ACP + FADH2 + O2 ⇌ Acyl carrier protein + Beta hydroxy dodecanoic acid + FAD in the cytosol. TAM2, encoded by ABAYE2014.
- Dodecanoyl-ACP + O2 + Rubredoxin reduced ⇌ Acyl carrier protein + Beta hydroxy dodecanoic acid + Rubredoxin oxidized in the cytosol. TAM1, encoded by ABAYE2014.
- O2 + Rubredoxin reduced + Tetradecanoyl-ACP ⇌ Acyl carrier protein + Beta hydroxy tetradecanoic acid + Rubredoxin oxidized in the cytosol. TAM3, encoded by ABAYE2014.
- FADH2 + O2 + Tetradecanoyl-ACP ⇌ Acyl carrier protein + Beta hydroxy tetradecanoic acid + FAD in the cytosol. TAM4, encoded by ABAYE2014.
- NADH + 2 Rubredoxin oxidized ⇌ H+ + NAD+ + 2 Rubredoxin reduced in the cytosol. Rubredoxin oxidoreductase, encoded by (ABAYE1067 or ABAYE2799) or ABAYE2843.
- Alkane + O2 + Rubredoxin reduced ⇌ Primary alcohol + Rubredoxin oxidized in the cytosol. TAM5, encoded by ABAYE2014.
- NAD+ + Primary alcohol ⇌ Aldehyde + NADH in the cytosol. ALCDHYD, encoded by ABAYE0763 or ABAYE1463 or ABAYE1522 or ABAYE1861 or p2ABAYE0004 or p3ABAYE0020 or p3ABAYE0024.
- Aldehyde + NAD+ ⇌ 0.041 Beta hydroxy dodecanoic acid + 0.015 Decanoic acid + 0.048 Dodecanoic acid + 0.017 Heptadecanoic acid + 0.016 Heptadecenoic acid + 0.281 Hexadecanoic acid + 0.192 Hexadecenoic acid + NADH + 0.008 Octadecanoic acid + 0.375 Octadecenoic acid + 0.003 Pentadecanoic acid + 0.003 Tetradecanoic acid in the cytosol. ALDDHYD, encoded by ABAYE1028 or ABAYE1460 or ABAYE2333 or ABAYE2837.
- NADPH + Rubredoxin oxidized ⇌ H+ + NADP+ + Rubredoxin reduced in the cytosol. FDR, encoded by ABAYE2843.